Cofactor and Prosthetic Group Biosynthesis in an organism or community that the file does not name
Subsystem of ECOR31_model (tsuruubi/ECORMA), a genome-scale metabolic model of an organism or community that the file does not name. It holds 152 reactions and 170 genes.
The model file names no subsystems; reactions are grouped by the subsystem or pathway that their identifiers have in BiGG, VMH, KEGG or MetaCyc, so a group may be only a fragment of its pathway.

1. P-aminobenzoyl-glutamate hydrolase
   4-aminobenzoyl-glutamate + H2O <-> 4-Aminobenzoate + L-Glutamate  (cytosol)
   Genes: ECOR31_cds_1701 and ECOR31_cds_1702

2. Dihydropteroate synthase, EC 2.5.1.15
   4-Aminobenzoate + 6-hydroxymethyl-dihydropterin pyrophosphate -> Dihydropteroate + Diphosphate  (cytosol)
   Genes: ECOR31_cds_1316

3. Dihydrofolate synthase, EC 6.3.2.12, 6.3.2.17
   ATP + Dihydropteroate + L-Glutamate -> ADP + 7,8-Dihydrofolate + H+ + Phosphate  (cytosol)
   Genes: ECOR31_cds_1521

4. Dihydrofolate reductase, EC 1.5.1.3
   7,8-Dihydrofolate + H+ + Nicotinamide adenine dinucleotide phosphate - reduced <-> Nicotinamide adenine dinucleotide phosphate + 5,6,7,8-Tetrahydrofolate  (cytosol)
   Genes: ECOR31_cds_2735 or ECOR31_cds_4164

5. Gamma-glutamylcysteine synthetase, EC 6.3.2.2
   ATP + L-Cysteine + L-Glutamate -> ADP + Gamma-L-Glutamyl-L-cysteine + H+ + Phosphate  (cytosol)
   Genes: ECOR31_cds_1068

6. Glutathione synthetase, EC 6.3.2.3
   ATP + Gamma-L-Glutamyl-L-cysteine + Glycine -> ADP + Reduced glutathione + H+ + Phosphate  (cytosol)
   Genes: ECOR31_cds_2257

7. Formaldehyde glutathione ligase (spontaneous), EC 4.4.1.22
   Formaldehyde + Reduced glutathione <-> Hydroxymethylglutathione  (cytosol)
   Genes: none (spontaneous)

8. Formaldehyde dehydrogenase, EC 1.1.1.284
   Hydroxymethylglutathione + Nicotinamide adenine dinucleotide <-> S-Formylglutathione + H+ + Nicotinamide adenine dinucleotide - reduced  (cytosol)
   Genes: ECOR31_cds_0873

9. S-Formylglutathione hydralase, EC 3.1.2.12
   S-Formylglutathione + H2O -> Formate + Reduced glutathione + H+  (cytosol)
   Genes: ECOR31_cds_0872 or ECOR31_cds_2838

10. Glutathione oxidoreductase, EC 1.8.1.7
   Oxidized glutathione + H+ + Nicotinamide adenine dinucleotide phosphate - reduced <-> 2 Reduced glutathione + Nicotinamide adenine dinucleotide phosphate  (cytosol)
   Genes: ECOR31_cds_2645

11. Glutamyl-tRNA synthetase, EC 6.1.1.17, 6.1.1.24
   ATP + L-Glutamate + TRNA (Glu) -> AMP + L-Glutamyl-tRNA(Glu) + Diphosphate  (cytosol)
   Genes: ECOR31_cds_3524 or ECOR31_cds_4077

12. Glutamyl-tRNA reductase, EC 1.2.1.70
   L-Glutamyl-tRNA(Glu) + H+ + Nicotinamide adenine dinucleotide phosphate - reduced -> L-Glutamate 1-semialdehyde + Nicotinamide adenine dinucleotide phosphate + TRNA (Glu)  (cytosol)
   Genes: ECOR31_cds_4311

13. Glutamate-1-semialdehyde aminotransferase, EC 5.4.3.8
   L-Glutamate 1-semialdehyde <-> 5-Amino-4-oxopentanoate  (cytosol)
   Genes: ECOR31_cds_4066

14. Porphobilinogen synthase, EC 4.2.1.24
   2 5-Amino-4-oxopentanoate -> 2 H2O + H+ + Porphobilinogen  (cytosol)
   Genes: ECOR31_cds_0885 or ECOR31_cds_2039

15. Hydroxymethylbilane synthase, EC 2.5.1.61, 4.3.1.8
   H2O + 4 Porphobilinogen -> Hydroxymethylbilane + 4 Ammonium  (cytosol)
   Genes: ECOR31_cds_3318

16. Uroporphyrinogen-III synthase, EC 4.2.1.75
   Hydroxymethylbilane -> H2O + Uroporphyrinogen III  (cytosol)
   Genes: ECOR31_cds_3319

17. Uroporphyrinogen methyltransferase, EC 2.1.1.107
   2 S-Adenosyl-L-methionine + Uroporphyrinogen III -> 2 S-Adenosyl-L-homocysteine + Dihydrosirohydrochlorin + H+  (cytosol)
   Genes: ECOR31_cds_3320 or ECOR31_cds_3663

18. Sirohydrochlorin dehydrogenase (NAD), EC 1.3.1.76
   Dihydrosirohydrochlorin + Nicotinamide adenine dinucleotide -> H+ + Nicotinamide adenine dinucleotide - reduced + Sirohydrochlorin  (cytosol)
   Genes: ECOR31_cds_3663

19. Sirohydrochlorin ferrochelatase, EC 4.99.1.4
   Fe2+ + Sirohydrochlorin -> 3 H+ + Siroheme  (cytosol)
   Genes: ECOR31_cds_3663

20. Uroporphyrinogen decarboxylase (uroporphyrinogen III), EC 4.1.1.37
   4 H+ + Uroporphyrinogen III -> 4 CO2 + Coproporphyrinogen III  (cytosol)
   Genes: ECOR31_cds_4750

21. Coproporphyrinogen oxidase (O2 required), EC 1.3.3.3
   Coproporphyrinogen III + 2 H+ + O2 -> 2 CO2 + 2 H2O + Protoporphyrinogen IX  (cytosol)
   Genes: ECOR31_cds_3553

22. Protoporphyrinogen oxidase (aerobic), EC 1.3.3.4
   1.5 O2 + Protoporphyrinogen IX -> 3 H2O + Protoporphyrin  (cytosol)
   Genes: ECOR31_cds_3270 or ECOR31_cds_3321 or ECOR31_cds_4309

23. Ferrochelatase, EC 4.99.1.1
   Fe2+ + Protoporphyrin -> 2 H+ + Protoheme  (cytosol)
   Genes: ECOR31_cds_0152 or ECOR31_cds_0995 or ECOR31_cds_3548

24. Heme O synthase, EC 2.5.1.-
   Farnesyl diphosphate + H2O + Protoheme -> Heme O C49H56FeN4O5 + Diphosphate  (cytosol)
   Genes: ECOR31_cds_0945

25. Protoporphyrinogen oxidase (anaerobic), EC 1.3.3.4
   3 Fumarate + Protoporphyrinogen IX -> Protoporphyrin + 3 Succinate  (cytosol)
   Genes: ECOR31_cds_3270

26. Oxygen Independent coproporphyrinogen-III oxidase, EC 1.3.98.3, 1.3.99.22
   2 S-Adenosyl-L-methionine + Coproporphyrinogen III -> 2 CO2 + 2 5'-Deoxyadenosine + 2 L-Methionine + Protoporphyrinogen IX  (cytosol)
   Genes: ECOR31_cds_2249 or ECOR31_cds_2430 or ECOR31_cds_2660

27. 5'-deoxyadenosine nuclosidase
   5'-Deoxyadenosine + H2O -> 5'-deoxyribose + Adenine  (cytosol)
   Genes: ECOR31_cds_4061

28. O-Phospho-4-hydroxy-L-threonine:2-oxoglutarate aminotransferase, EC 2.6.1.52
   L-Glutamate + 2-Oxo-3-hydroxy-4-phosphobutanoate <-> 2-Oxoglutarate + O-Phospho-4-hydroxy-L-threonine  (cytosol)
   Genes: ECOR31_cds_0269

29. 2-oxoglutarate decarboxylase, EC 4.1.1.71
   2-Oxoglutarate + H+ + Thiamine diphosphate -> CO2 + Succinate semialdehyde-thiamin diphosphate anion  (cytosol)
   Genes: ECOR31_cds_1472

30. 2-succinyl-6-hydroxy-2,4-cyclohexadiene 1-carboxylate synthase
   Isochorismate + Succinate semialdehyde-thiamin diphosphate anion -> 2-Succinyl-6-hydroxy-2,4-cyclohexadiene-1-carboxylate + Pyruvate + Thiamine diphosphate  (cytosol)
   Genes: ECOR31_cds_1472

31. O-succinylbenzoate-CoA synthase, EC 4.2.1.113
   2-Succinyl-6-hydroxy-2,4-cyclohexadiene-1-carboxylate -> H2O + O-Succinylbenzoate  (cytosol)
   Genes: ECOR31_cds_1469

32. O-succinylbenzoate-CoA ligase, EC 6.2.1.26
   ATP + Coenzyme A + O-Succinylbenzoate -> AMP + Diphosphate + O-Succinylbenzoyl-CoA  (cytosol)
   Genes: ECOR31_cds_1468

33. 1,4-dihydroxy-2-napthoyl-CoA synthase
   H+ + O-Succinylbenzoyl-CoA -> 1,4-dihydroxy-2-napthoyl-CoA + H2O  (cytosol)
   Genes: ECOR31_cds_1470

34. 1,4-dihydroxy-2-napthoyl-CoA thioesterase
   1,4-dihydroxy-2-napthoyl-CoA + H2O -> Coenzyme A + 1,4-Dihydroxy-2-naphthoate + H+  (cytosol)
   Genes: ECOR31_cds_0493 or ECOR31_cds_1771 or ECOR31_cds_2605

35. 1,4-dihydroxy-2-naphthoate octaprenyltransferase, EC 2.5.1.74
   1,4-Dihydroxy-2-naphthoate + H+ + All-trans-Octaprenyl diphosphate -> 2-Demethylmenaquinol 8 + CO2 + Diphosphate  (cytosol)
   Genes: ECOR31_cds_2507

36. S-adenosylmethione:2-demthylmenaquinole methyltransferase (menaquinone 8), EC 2.1.1.163
   2-Demethylmenaquinol 8 + S-Adenosyl-L-methionine -> S-Adenosyl-L-homocysteine + H+ + Menaquinol 8  (cytosol)
   Genes: ECOR31_cds_2984 or ECOR31_cds_3285

37. Naphthoate synthase, EC 4.1.3.36
   O-Succinylbenzoyl-CoA -> Coenzyme A + 1,4-Dihydroxy-2-naphthoate  (cytosol)
   Genes: ECOR31_cds_1470

38. 1-deoxy-D-xylulose 5-phosphate synthase, EC 2.2.1.7
   Glyceraldehyde 3-phosphate + H+ + Pyruvate -> CO2 + 1-deoxy-D-xylulose 5-phosphate  (cytosol)
   Genes: ECOR31_cds_0937

39. 1-deoxy-D-xylulose reductoisomerase, EC 1.1.1.267
   1-deoxy-D-xylulose 5-phosphate + H+ + Nicotinamide adenine dinucleotide phosphate - reduced -> 2-C-methyl-D-erythritol 4-phosphate + Nicotinamide adenine dinucleotide phosphate  (cytosol)
   Genes: ECOR31_cds_4048

40. 2-C-methyl-D-erythritol 4-phosphate cytidylyltransferase, EC 2.7.7.60
   2-C-methyl-D-erythritol 4-phosphate + CTP + H+ -> 4-(cytidine 5'-diphospho)-2-C-methyl-D-erythritol + Diphosphate  (cytosol)
   Genes: ECOR31_cds_1121

41. 4-(cytidine 5'-diphospho)-2-C-methyl-D-erythritol kinase, EC 2.7.1.148
   4-(cytidine 5'-diphospho)-2-C-methyl-D-erythritol + ATP -> 2-phospho-4-(cytidine 5'-diphospho)-2-C-methyl-D-erythritol + ADP + H+  (cytosol)
   Genes: ECOR31_cds_4313

42. 2-C-methyl-D-erythritol 2,4-cyclodiphosphate synthase, EC 4.6.1.12
   2-phospho-4-(cytidine 5'-diphospho)-2-C-methyl-D-erythritol -> 2-C-methyl-D-erythritol 2,4-cyclodiphosphate + CMP  (cytosol)
   Genes: ECOR31_cds_1120

43. 2C-methyl-D-erythritol 2,4 cyclodiphosphate dehydratase
   2-C-methyl-D-erythritol 2,4-cyclodiphosphate + Nicotinamide adenine dinucleotide - reduced -> 1-hydroxy-2-methyl-2-(E)-butenyl 4-diphosphate + H2O + Nicotinamide adenine dinucleotide  (cytosol)
   Genes: ECOR31_cds_2916

44. 1-hydroxy-2-methyl-2-(E)-butenyl 4-diphosphate reductase (dmpp), EC 1.17.1.2
   1-hydroxy-2-methyl-2-(E)-butenyl 4-diphosphate + H+ + Nicotinamide adenine dinucleotide - reduced -> Dimethylallyl diphosphate + H2O + Nicotinamide adenine dinucleotide  (cytosol)
   Genes: ECOR31_cds_0265 or ECOR31_cds_2714

45. Dimethylallyltranstransferase, EC 2.5.1.1
   Dimethylallyl diphosphate + Isopentenyl diphosphate -> Geranyl diphosphate + Diphosphate  (cytosol)
   Genes: ECOR31_cds_0938

46. Geranyltranstransferase, EC 2.5.1.10
   Geranyl diphosphate + Isopentenyl diphosphate -> Farnesyl diphosphate + Diphosphate  (cytosol)
   Genes: ECOR31_cds_0938

47. Octaprenyl pyrophosphate synthase, EC 2.5.1.90
   Farnesyl diphosphate + 5 Isopentenyl diphosphate -> All-trans-Octaprenyl diphosphate + 5 Diphosphate  (cytosol)
   Genes: ECOR31_cds_1306

48. Hydroxybenzoate octaprenyltransferase, EC 2.5.1.39
   4-Hydroxybenzoate + All-trans-Octaprenyl diphosphate -> 3-Octaprenyl-4-hydroxybenzoate + Diphosphate  (cytosol)
   Genes: ECOR31_cds_3487

49. Octaprenyl-hydroxybenzoate decarboxylase, EC 4.1.1.98
   3-Octaprenyl-4-hydroxybenzoate + H+ -> 2-Octaprenylphenol + CO2  (cytosol)
   Genes: ECOR31_cds_1112 or ECOR31_cds_1113 or ECOR31_cds_1517 or ECOR31_cds_3277 or (ECOR31_cds_1517 and ECOR31_cds_3277)

50. 2-Octaprenylphenol hydroxylase
   2-Octaprenylphenol + 0.5 O2 -> 2-Octaprenyl-6-hydroxyphenol  (cytosol)
   Genes: ECOR31_cds_3283

51. 2-Octaprenylphenol hydroxylase (NADPH)
   2-Octaprenylphenol + H+ + Nicotinamide adenine dinucleotide phosphate - reduced + O2 -> 2-Octaprenyl-6-hydroxyphenol + H2O + Nicotinamide adenine dinucleotide phosphate  (cytosol)
   Genes: ECOR31_cds_4448

52. Undecaprenyl diphosphate synthase, EC 2.5.1.31
   Farnesyl diphosphate + 8 Isopentenyl diphosphate + H+ -> 8 Diphosphate + Undecaprenyl diphosphate  (cytosol)
   Genes: ECOR31_cds_4047

53. Isopentenyl-diphosphate D-isomerase, EC 5.3.3.2
   Isopentenyl diphosphate <-> Dimethylallyl diphosphate  (cytosol)
   Genes: ECOR31_cds_1505 or ECOR31_cds_4371

54. 1-hydroxy-2-methyl-2-(E)-butenyl 4-diphosphate reductase (ipdp), EC 1.17.1.2
   1-hydroxy-2-methyl-2-(E)-butenyl 4-diphosphate + H+ + Nicotinamide adenine dinucleotide - reduced -> H2O + Isopentenyl diphosphate + Nicotinamide adenine dinucleotide  (cytosol)
   Genes: ECOR31_cds_0265 or ECOR31_cds_2714

55. Pyridoxine 5'-phosphate synthase
   1-deoxy-D-xylulose 5-phosphate + Nicotinamide adenine dinucleotide + O-Phospho-4-hydroxy-L-threonine -> CO2 + 2 H2O + H+ + Nicotinamide adenine dinucleotide - reduced + Pyridoxine 5'-phosphate + Phosphate  (cytosol)
   Genes: ECOR31_cds_2972 or (ECOR31_cds_2739 and ECOR31_cds_2972)

56. Pyridoxine 5'-phosphate oxidase, EC 1.4.3.5
   O2 + Pyridoxine 5'-phosphate -> Hydrogen peroxide + Pyridoxal 5'-phosphate  (cytosol)
   Genes: ECOR31_cds_0445

57. D-alanine transaminase
   D-Alanine + Pyridoxal 5'-phosphate -> Pyridoxamine 5'-phosphate + Pyruvate  (cytosol)
   Genes: ECOR31_cds_0304 or ECOR31_cds_2956

58. Pyridoxamine 5'-phosphate oxidase, EC 1.4.3.5
   H2O + O2 + Pyridoxamine 5'-phosphate -> Hydrogen peroxide + Ammonium + Pyridoxal 5'-phosphate  (cytosol)
   Genes: ECOR31_cds_0445

59. Alanine transaminase
   L-Alanine + Pyridoxal 5'-phosphate -> Pyridoxamine 5'-phosphate + Pyruvate  (cytosol)
   Genes: ECOR31_cds_0304 or ECOR31_cds_2956

60. Pyridoxal 5-phosphate phosphatase, EC 3.1.3.74
   H2O + Pyridoxal 5'-phosphate -> Phosphate + Pyridoxal  (cytosol)
   Genes: ECOR31_cds_0417 or ECOR31_cds_0965 or ECOR31_cds_1839 or ECOR31_cds_3292

61. Pyridoxal kinase, EC 2.7.1.35
   ATP + Pyridoxal -> ADP + H+ + Pyridoxal 5'-phosphate  (cytosol)
   Genes: ECOR31_cds_0443 or ECOR31_cds_3536

62. Pyridoxine 5-phosphate phosphatase, EC 3.1.3.74
   H2O + Pyridoxine 5'-phosphate -> Phosphate + Pyridoxine  (cytosol)
   Genes: ECOR31_cds_0417

63. Pyridoxine kinase, EC 2.7.1.35
   ATP + Pyridoxine -> ADP + H+ + Pyridoxine 5'-phosphate  (cytosol)
   Genes: ECOR31_cds_3536

64. Thiazole phosphate synthesis
   ATP + L-Cysteine + 1-deoxy-D-xylulose 5-phosphate + L-Tyrosine -> 4-Hydroxy-benzyl alcohol + 4-Methyl-5-(2-phosphoethyl)-thiazole + L-Alanine + AMP + CO2 + H2O + H+ + Diphosphate  (cytosol)
   Genes: ECOR31_cds_0941 or ECOR31_cds_1189 or (ECOR31_cds_0940 and ECOR31_cds_2935 and ECOR31_cds_4757 and ECOR31_cds_4758) or (ECOR31_cds_0940 and ECOR31_cds_1189 and ECOR31_cds_2935 and ECOR31_cds_4757 and ECOR31_cds_4758) or (ECOR31_cds_0940 and ECOR31_cds_2935 and ECOR31_cds_4755 and ECOR31_cds_4757 and ECOR31_cds_4758) or (ECOR31_cds_0940 and ECOR31_cds_2935 and ECOR31_cds_4755 and ECOR31_cds_4756 and ECOR31_cds_4757 and ECOR31_cds_4758)

65. Thiamine-phosphate diphosphorylase, EC 2.5.1.3
   2-Methyl-4-amino-5-hydroxymethylpyrimidine diphosphate + 4-Methyl-5-(2-phosphoethyl)-thiazole + H+ -> Diphosphate + Thiamin monophosphate  (cytosol)
   Genes: ECOR31_cds_4754

66. Thiamine-phosphate kinase, EC 2.7.4.16
   ATP + Thiamin monophosphate -> ADP + Thiamine diphosphate  (cytosol)
   Genes: ECOR31_cds_0933 or ECOR31_cds_0940

67. Thiamin pyrophosphatase, EC 3.6.1.-, 3.6.1.15
   H2O + Thiamine diphosphate -> H+ + Phosphate + Thiamin monophosphate  (cytosol)
   Genes: ECOR31_cds_0015

68. 2-succinyl-5-enolpyruvyl-6-hydroxy-3-cyclohexene-1-carboxylate synthase, EC 2.2.1.9
   2-Oxoglutarate + H+ + Isochorismate -> 2-succinyl-5-enolpyruvyl-6-hydroxy-3-cyclohexene-1-carboxylate + CO2  (cytosol)
   Genes: ECOR31_cds_1472

69. 2-succinyl-6-hydroxy-2,4-cyclohexadiene 1-carboxylate synthase, EC 4.2.99.20
   2-succinyl-5-enolpyruvyl-6-hydroxy-3-cyclohexene-1-carboxylate -> 2-Succinyl-6-hydroxy-2,4-cyclohexadiene-1-carboxylate + Pyruvate  (cytosol)
   Genes: ECOR31_cds_1471

70. 4-Hydroxy-L-threonine synthase, EC 4.2.3.1
   H2O + O-Phospho-4-hydroxy-L-threonine -> 4-Hydroxy-L-threonine + Phosphate  (cytosol)
   Genes: ECOR31_cds_2690

71. 4-Hydroxy-L-threonine kinase, EC 2.7.1
   4-Hydroxy-L-threonine + ATP -> ADP + H+ + O-Phospho-4-hydroxy-L-threonine  (cytosol)
   Genes: ECOR31_cds_2689

72. 4-amino-4-deoxychorismate synthase, EC 2.6.1.85
   Chorismate + L-Glutamine -> 4-amino-4-deoxychorismate + L-Glutamate  (cytosol)
   Genes: ECOR31_cds_0622 and ECOR31_cds_3671

73. 4-aminobenzoate synthase, EC 4.1.3.38
   4-amino-4-deoxychorismate -> 4-Aminobenzoate + H+ + Pyruvate  (cytosol)
   Genes: ECOR31_cds_0053 or ECOR31_cds_3488

74. S-adenosylmethione:2-demethylmenaquinone methyltransferase
   2-Demethylmenaquinone 8 + S-Adenosyl-L-methionine -> S-Adenosyl-L-homocysteine + H+ + Menaquinone 8  (cytosol)
   Genes: ECOR31_cds_3285 or ECOR31_cds_4704

75. L-aspartate oxidase
   L-Aspartate + Menaquinone 8 -> H+ + Iminoaspartate + Menaquinol 8  (cytosol)
   Genes: ECOR31_cds_2983

76. Quinolinate synthase, EC 2.5.1.72
   Dihydroxyacetone phosphate + Iminoaspartate -> 2 H2O + Phosphate + Quinolinate  (cytosol)
   Genes: ECOR31_cds_0434

77. Nicotinate-nucleotide diphosphorylase (carboxylating), EC 2.4.2.19
   2 H+ + 5-Phospho-alpha-D-ribose 1-diphosphate + Quinolinate -> CO2 + Nicotinate D-ribonucleotide + Diphosphate  (cytosol)
   Genes: ECOR31_cds_4329 or ECOR31_cds_4528

78. 4-amino-2-methyl-5-phosphomethylpyrimidine synthetase
   5-amino-1-(5-phospho-D-ribosyl)imidazole + H2O + Nicotinamide adenine dinucleotide -> 4-Amino-2-methyl-5-phosphomethylpyrimidine + 2 Formate + 3 H+ + Nicotinamide adenine dinucleotide - reduced  (cytosol)
   Genes: ECOR31_cds_4753

79. Phosphomethylpyrimidine kinase, EC 2.7.4.7
   4-Amino-2-methyl-5-phosphomethylpyrimidine + ATP -> 2-Methyl-4-amino-5-hydroxymethylpyrimidine diphosphate + ADP  (cytosol)
   Genes: ECOR31_cds_2414

80. 2-Methyl-4-amino-5-hydroxymethylpyrimidine diphosphatase
   2-Methyl-4-amino-5-hydroxymethylpyrimidine diphosphate + H2O -> 4-Amino-2-methyl-5-phosphomethylpyrimidine + H+ + Phosphate  (cytosol)
   Genes: ECOR31_cds_0015 or ECOR31_cds_0965

81. Aspartate 1-decarboxylase, EC 4.1.1.11, 4.1.1.15
   L-Aspartate + H+ -> Beta-Alanine + CO2  (cytosol)
   Genes: ECOR31_cds_4502

82. Pantothenate synthase, EC 6.3.2.1
   Beta-Alanine + ATP + (R)-Pantoate -> AMP + H+ + (R)-Pantothenate + Diphosphate  (cytosol)
   Genes: ECOR31_cds_4498

83. Pantothenate kinase, EC 2.7.1.33
   ATP + (R)-Pantothenate -> D-4'-Phosphopantothenate + ADP + H+  (cytosol)
   Genes: ECOR31_cds_4417 or ECOR31_cds_5069

84. Phosphopantothenate-cysteine ligase, EC 6.3.2.5
   D-4'-Phosphopantothenate + CTP + L-Cysteine -> N-((R)-4-Phosphopantothenoyl)-L-cysteine + CMP + H+ + Diphosphate  (cytosol)
   Genes: ECOR31_cds_3811

85. Phosphopantothenoylcysteine decarboxylase, EC 4.1.1.36
   N-((R)-4-Phosphopantothenoyl)-L-cysteine + H+ -> CO2 + Pantetheine 4'-phosphate  (cytosol)
   Genes: ECOR31_cds_3811

86. Pantetheine-phosphate adenylyltransferase, EC 2.7.7.3
   ATP + H+ + Pantetheine 4'-phosphate -> Dephospho-CoA + Diphosphate  (cytosol)
   Genes: ECOR31_cds_3806

87. Dephospho-CoA kinase, EC 2.7.1.24
   ATP + Dephospho-CoA -> ADP + Coenzyme A + H+  (cytosol)
   Genes: ECOR31_cds_4534

88. L-aspartate oxidase
   L-Aspartate + Ubiquinone-8 -> H+ + Iminoaspartate + Ubiquinol-8  (cytosol)
   Genes: ECOR31_cds_2983

89. L-aspartate oxidase, EC 1.5.99
   L-Aspartate + Fumarate -> H+ + Iminoaspartate + Succinate  (cytosol)
   Genes: ECOR31_cds_2983

90. L-aspartate oxidase, EC 1.4.3.16
   L-Aspartate + O2 -> Hydrogen peroxide + H+ + Iminoaspartate  (cytosol)
   Genes: ECOR31_cds_2983

91. Biotin synthase, EC 2.8.1.6
   Dethiobiotin + 2 Sulfur <-> Biotin + Hydrogen sulfide  (cytosol)

92. Biotin synthase, EC 2.8.1.6
   S-Adenosyl-L-methionine + Dethiobiotin + Sulfur -> Biotin + 5'-Deoxyadenosine + H+ + L-Methionine  (cytosol)
   Genes: ECOR31_cds_0407

93. Chorismate pyruvate lyase, EC 4.1.3.40
   Chorismate -> 4-Hydroxybenzoate + Pyruvate  (cytosol)
   Genes: ECOR31_cds_0053 or ECOR31_cds_3488

94. Cob I yrinate a c diamide adenosyltransferase 1
   ATP + Cob-I-yrinate-a-c-diamide + H+ <-> Adenosyl-cobyrinate-a-c-diamide + Inorganic triphosphate  (cytosol)
   Genes: ECOR31_cds_1622

95. Cob I yrinate a c diamide adenosyltransferase 2
   ATP + Cob-I-yrinate-a-c-diamide + H2O -> Adenosyl-cobyrinate-a-c-diamide + Phosphate + Diphosphate  (cytosol)
   Genes: ECOR31_cds_3567

96. 3,4-Dihydroxy-2-butanone-4-phosphate synthase, EC 4.1.99.12
   D-Ribulose 5-phosphate -> 3,4-dihydroxy-2-butanone 4-phosphate + Formate  (cytosol)
   Genes: ECOR31_cds_2138

97. Riboflavin synthase, EC 2.5.1.78, 2.5.1.9
   4-(1-D-Ribitylamino)-5-aminouracil + 3,4-dihydroxy-2-butanone 4-phosphate -> 6,7-Dimethyl-8-(1-D-ribityl)lumazine + 2 H2O + Phosphate  (cytosol)
   Genes: ECOR31_cds_0471 or ECOR31_cds_0931

98. Riboflavin synthase, EC 2.5.1.9
   2 6,7-Dimethyl-8-(1-D-ribityl)lumazine -> 4-(1-D-Ribitylamino)-5-aminouracil + Riboflavin C17H20N4O6  (cytosol)
   Genes: ECOR31_cds_0471 or ECOR31_cds_0931

99. Flavin reductase, EC 1.5.1.30, 1.5.1.41
   H+ + Nicotinamide adenine dinucleotide phosphate - reduced + Riboflavin C17H20N4O6 -> Nicotinamide adenine dinucleotide phosphate + Reduced riboflavin  (cytosol)
   Genes: ECOR31_cds_3276 or (ECOR31_cds_1138 and ECOR31_cds_1139)

100. Flavin reductase (NAD), EC 1.5.1.36, 1.5.1.41
   H+ + Nicotinamide adenine dinucleotide - reduced + Riboflavin C17H20N4O6 -> Nicotinamide adenine dinucleotide + Reduced riboflavin  (cytosol)
   Genes: ECOR31_cds_3276

101. Riboflavin kinase, EC 2.7.1.26
   ATP + Riboflavin C17H20N4O6 -> ADP + FMN C17H19N4O9P + H+  (cytosol)
   Genes: ECOR31_cds_2710

102. FMN adenylyltransferase, EC 2.7.7.2
   ATP + FMN C17H19N4O9P + H+ -> Flavin adenine dinucleotide oxidized + Diphosphate  (cytosol)
   Genes: ECOR31_cds_2710

103. FMN reductase, EC 1.5.1.-, 1.5.1.36, 1.5.1.39, 1.5.1.41, 1.5.1.42
   FMN C17H19N4O9P + H+ + Nicotinamide adenine dinucleotide - reduced -> Reduced FMN + Nicotinamide adenine dinucleotide  (cytosol)
   Genes: ECOR31_cds_0238 or ECOR31_cds_0795 or ECOR31_cds_3276

104. FMN reductase, EC 1.5.1.-, 1.5.1.38, 1.5.1.39
   FMN C17H19N4O9P + H+ + Nicotinamide adenine dinucleotide phosphate - reduced -> Reduced FMN + Nicotinamide adenine dinucleotide phosphate  (cytosol)
   Genes: ECOR31_cds_0238 or ECOR31_cds_3276 or (ECOR31_cds_1138 and ECOR31_cds_1139)

105. 2,3-dihydroxybenzoylserine hydrolase
   2,3-dihydroxybenzoylserine + H2O -> 2,3-Dihydroxybenzoate + L-Serine  (cytosol)

106. 2,3-dihydro-2,3-dihydroxybenzoate dehydrogenase, EC 1.3.1.28
   2,3-Dihydro-2,3-dihydroxybenzoate + Nicotinamide adenine dinucleotide <-> 2,3-Dihydroxybenzoate + H+ + Nicotinamide adenine dinucleotide - reduced  (cytosol)
   Genes: ECOR31_cds_0131 or ECOR31_cds_1913

107. 2,3-dihydroxybenzoate adenylate synthase, EC 2.7.7.58
   2,3-Dihydroxybenzoate + ATP + H+ -> (2,3-Dihydroxybenzoyl)adenylate + Diphosphate  (cytosol)
   Genes: ECOR31_cds_1915 or ECOR31_cds_2005

108. Enterochelin synthase
   3 (2,3-Dihydroxybenzoyl)adenylate + 3 L-seryl-AMP -> 6 AMP + Enterochelin + 10 H+  (cytosol)
   Genes: ECOR31_cds_1927

109. (L-seryl)adenylate synthase
   ATP + H+ + L-Serine <-> Diphosphate + L-seryl-AMP  (cytosol)
   Genes: ECOR31_cds_1923

110. 1-Deoxy-D-xylulose kinase, EC 2.7.1
   ATP + 1-deoxy-D-xylulose -> ADP + 1-deoxy-D-xylulose 5-phosphate + H+  (cytosol)
   Genes: ECOR31_cds_3056

111. Erythrose 4-phosphate dehydrogenase, EC 1.2.1.72
   D-Erythrose 4-phosphate + H2O + Nicotinamide adenine dinucleotide <-> 4-Phospho-D-erythronate + 2 H+ + Nicotinamide adenine dinucleotide - reduced  (cytosol)
   Genes: ECOR31_cds_0587 or ECOR31_cds_4424

112. Erythronate 4-phosphate (4per) dehydrogenase, EC 1.1.1.290
   4-Phospho-D-erythronate + Nicotinamide adenine dinucleotide <-> H+ + Nicotinamide adenine dinucleotide - reduced + 2-Oxo-3-hydroxy-4-phosphobutanoate  (cytosol)
   Genes: ECOR31_cds_1526

113. FAD reductase, EC 1.5.1.36, 1.5.1.37, 1.5.1.45
   Flavin adenine dinucleotide oxidized + H+ + Nicotinamide adenine dinucleotide - reduced -> Flavin adenine dinucleotide reduced + Nicotinamide adenine dinucleotide  (cytosol)
   Genes: ECOR31_cds_3276

114. FAD reductase, EC 1.5.1.30, 1.5.1.45
   Flavin adenine dinucleotide oxidized + H+ + Nicotinamide adenine dinucleotide phosphate - reduced -> Flavin adenine dinucleotide reduced + Nicotinamide adenine dinucleotide phosphate  (cytosol)
   Genes: ECOR31_cds_1138 and ECOR31_cds_1139

115. GDP diphosphokinase, EC 2.7.6.5
   ATP + GDP -> AMP + H+ + Guanosine 3',5'-bis(diphosphate)  (cytosol)
   Genes: ECOR31_cds_1161 or ECOR31_cds_3823

116. Guanosine-3',5'-bis(diphosphate) 3'-diphosphatase, EC 3.1.7.2
   H2O + Guanosine 3',5'-bis(diphosphate) -> GDP + Diphosphate  (cytosol)
   Genes: ECOR31_cds_3823

117. Glutathione hydralase (periplasmic), EC 3.4.19.13
   Reduced glutathione + H2O -> Cys Gly + L-Glutamate  (periplasm)
   Genes: ECOR31_cds_2564

118. GTP cyclohydrolase I, EC 3.5.4.16
   GTP + H2O -> 2-Amino-4-hydroxy-6-(erythro-1,2,3-trihydroxypropyl)dihydropteridine triphosphate + Formate + H+  (cytosol)
   Genes: ECOR31_cds_2028 or ECOR31_cds_2835

119. Dihydroneopterin triphosphate pyrophosphatase, EC 3.6.1.67
   2-Amino-4-hydroxy-6-(erythro-1,2,3-trihydroxypropyl)dihydropteridine triphosphate + H2O -> Dihydroneopterin monophosphate + H+ + Diphosphate  (cytosol)
   Genes: ECOR31_cds_0681 or ECOR31_cds_1204 or ECOR31_cds_2787 or ECOR31_cds_3296

120. Dihydroneopterin monophosphate dephosphorylase, EC 3.6.1.-
   Dihydroneopterin monophosphate + H2O -> Dihydroneopterin + Phosphate  (cytosol)
   Genes: ECOR31_cds_1204 or ECOR31_cds_3296

121. Dihydroneopterin aldolase reversible, EC 4.1.2.25
   Dihydroneopterin <-> 6-hydroxymethyl dihydropterin + Glycolaldehyde  (cytosol)
   Genes: ECOR31_cds_2123

122. 6-hydroxymethyl-dihydropterin pyrophosphokinase, EC 2.7.6.3
   6-hydroxymethyl dihydropterin + ATP -> 6-hydroxymethyl-dihydropterin pyrophosphate + AMP + H+  (cytosol)
   Genes: ECOR31_cds_4079

123. GTP cyclohydrolase II (25drapp), EC 3.5.4.25
   GTP + 3 H2O -> 2,5-Diamino-6-(ribosylamino)-4-(3H)-pyrimidinone 5'-phosphate + Formate + 2 H+ + Diphosphate  (cytosol)
   Genes: ECOR31_cds_1633

124. Diaminohydroxyphosphoribosylaminopryrimidine deaminase (25drapp), EC 3.5.4.26
   2,5-Diamino-6-(ribosylamino)-4-(3H)-pyrimidinone 5'-phosphate + H2O + H+ -> 5-Amino-6-(5'-phosphoribosylamino)uracil + Ammonium  (cytosol)
   Genes: ECOR31_cds_0930

125. 5-amino-6-(5-phosphoribosylamino)uracil reductase, EC 1.1.1.193
   5-Amino-6-(5'-phosphoribosylamino)uracil + H+ + Nicotinamide adenine dinucleotide phosphate - reduced -> 5-Amino-6-(5'-phosphoribitylamino)uracil + Nicotinamide adenine dinucleotide phosphate  (cytosol)
   Genes: ECOR31_cds_0930

126. Pyrimidine phosphatase, EC 3.1.3.-, 3.1.3.104
   5-Amino-6-(5'-phosphoribitylamino)uracil + H2O -> 4-(1-D-Ribitylamino)-5-aminouracil + Phosphate  (cytosol)
   Genes: ECOR31_cds_0337 or ECOR31_cds_1546 or ECOR31_cds_3306 or ECOR31_cds_3518

127. GTP diphosphokinase, EC 2.7.6.5
   ATP + GTP -> AMP + Guanosine 3'-diphosphate 5'-triphosphate + H+  (cytosol)
   Genes: ECOR31_cds_1161

128. Guanosine 3'-diphosphate 5'-triphosphate 3'-diphosphatase, EC 3.1.7.2
   Guanosine 3'-diphosphate 5'-triphosphate + H2O -> GTP + Diphosphate  (cytosol)
   Genes: ECOR31_cds_3823

129. Guanosine-5'-triphosphate,3'-diphosphate diphosphatase, EC 3.6.1.11, 3.6.1.40
   Guanosine 3'-diphosphate 5'-triphosphate + H2O -> H+ + Phosphate + Guanosine 3',5'-bis(diphosphate)  (cytosol)
   Genes: ECOR31_cds_3343

130. Hydroxyethylthiazole kinase, EC 2.7.1.50
   4-Methyl-5-(2-hydroxyethyl)-thiazole + ATP -> 4-Methyl-5-(2-phosphoethyl)-thiazole + ADP + H+  (cytosol)
   Genes: ECOR31_cds_2415

131. Hydroxymethylpyrimidine kinase (ATP), EC 2.7.1.49
   4-Amino-5-hydroxymethyl-2-methylpyrimidine + ATP -> 4-Amino-2-methyl-5-phosphomethylpyrimidine + ADP + H+  (cytosol)
   Genes: ECOR31_cds_2414 or ECOR31_cds_3536

132. Isochorismate synthase, EC 5.4.4.2
   Chorismate <-> Isochorismate  (cytosol)

133. Isochorismatase, EC 3.3.2.1
   H2O + Isochorismate -> 2,3-Dihydro-2,3-dihydroxybenzoate + Pyruvate  (cytosol)
   Genes: ECOR31_cds_0683 or ECOR31_cds_1914

134. Lipoate-ATP adenylate transferase, EC 2.7.7.63, 6.3.1.20
   ATP + Lipoate + H+ -> Lipoyl-AMP + Diphosphate  (cytosol)
   Genes: ECOR31_cds_3167

135. Lipoyl-adenylate protein ligase
   Lipoyl-AMP -> AMP + Lipoate (protein bound)  (cytosol)
   Genes: ECOR31_cds_3167

136. 3-methyl-2-oxobutanoate hydroxymethyltransferase, EC 2.1.2.11
   3-Methyl-2-oxobutanoate + H2O + 5,10-Methylenetetrahydrofolate -> 2-Dehydropantoate + 5,6,7,8-Tetrahydrofolate  (cytosol)
   Genes: ECOR31_cds_4497

137. 2-dehydropantoate 2-reductase, EC 1.1.1.169
   2-Dehydropantoate + H+ + Nicotinamide adenine dinucleotide phosphate - reduced -> Nicotinamide adenine dinucleotide phosphate + (R)-Pantoate  (cytosol)
   Genes: ECOR31_cds_0942 or ECOR31_cds_3347

138. NAD diphosphatase, EC 3.6.1.22, 3.6.1.9
   H2O + Nicotinamide adenine dinucleotide -> AMP + 2 H+ + NMN  (cytosol)
   Genes: ECOR31_cds_3529 or ECOR31_cds_4751

139. Nicotinamide-nucleotide adenylyltransferase, EC 2.7.7.1, 2.7.7.18
   ATP + H+ + NMN -> Nicotinamide adenine dinucleotide + Diphosphate  (cytosol)
   Genes: ECOR31_cds_1864 or ECOR31_cds_3171

140. Nicotinamide-nucleotide amidase, EC 3.5.1.42
   H2O + NMN -> Ammonium + Nicotinate D-ribonucleotide  (cytosol)
   Genes: ECOR31_cds_1075

141. NAD kinase, EC 2.7.1.23
   ATP + Nicotinamide adenine dinucleotide -> ADP + H+ + Nicotinamide adenine dinucleotide phosphate  (cytosol)
   Genes: ECOR31_cds_1029

142. NAD synthase (nh3), EC 6.3.1.5, 6.3.5.1
   ATP + Deamino-NAD+ + Ammonium -> AMP + H+ + Nicotinamide adenine dinucleotide + Diphosphate  (cytosol)
   Genes: ECOR31_cds_0547

143. Nmn hydrolysis, EC 3.1.3.-, 3.1.3.5
   H2O + NMN -> Phosphate + N Ribosylnicotinamide  (extracellular space)
   Genes: ECOR31_cds_1140

144. Nicotinamidase, EC 3.5.1.19
   H2O + Nicotinamide -> Nicotinate + Ammonium  (cytosol)
   Genes: ECOR31_cds_0277 or ECOR31_cds_0576 or ECOR31_cds_1339

145. Nicotinic acid mononucleotide pyrophosphorylase, EC 6.3.4.21
   ATP + H2O + Nicotinate + 5-Phospho-alpha-D-ribose 1-diphosphate -> ADP + Nicotinate D-ribonucleotide + Phosphate + Diphosphate  (cytosol)
   Genes: ECOR31_cds_0244

146. Pyridoxamine kinase, EC 2.7.1.35
   ATP + Pyridoxamine -> ADP + H+ + Pyridoxamine 5'-phosphate  (cytosol)
   Genes: ECOR31_cds_3536

147. Ribosylnicotinamide kinase, EC 2.7.1.22
   ATP + N Ribosylnicotinamide -> ADP + H+ + NMN  (cytosol)
   Genes: ECOR31_cds_3171

148. Thiamine kinase, EC 2.7.1.89
   ATP + Thiamin -> ADP + H+ + Thiamin monophosphate  (cytosol)
   Genes: ECOR31_cds_0043

149. Tyrosine lyase, EC 4.1.99.19
   S-Adenosyl-L-methionine + Nicotinamide adenine dinucleotide phosphate - reduced + L-Tyrosine -> P-Cresol + 5'-Deoxyadenosine + Dehydroglycine + H+ + L-Methionine + Nicotinamide adenine dinucleotide phosphate  (cytosol)
   Genes: ECOR31_cds_4757

150. Fe(III) reduction
   Flavin adenine dinucleotide reduced + 2 Iron (Fe3+) -> Flavin adenine dinucleotide oxidized + 2 Fe2+ + 2 H+  (cytosol)
   Genes: ECOR31_cds_3276

151. Iron-sulfur cluster repair
   [3Fe-4S] damaged iron-sulfur cluster + Fe2+ -> [4Fe-4S] iron-sulfur cluster  (cytosol)
   Genes: ECOR31_cds_3366

152. Iron-sulfur cluster damage (peroxide, spontaneous)
   2 [4Fe-4S] iron-sulfur cluster + Hydrogen peroxide + 2 H+ -> 2 [3Fe-4S] damaged iron-sulfur cluster + 2 Iron (Fe3+) + 2 H2O  (cytosol)
   Genes: none (spontaneous)

Genes: ECOR31_cds_0015, ECOR31_cds_0965, ECOR31_cds_1701, ECOR31_cds_1702, ECOR31_cds_2689, ECOR31_cds_2690, ECOR31_cds_4061, ECOR31_cds_0053, ECOR31_cds_3488, ECOR31_cds_0622, ECOR31_cds_3671, ECOR31_cds_0304, ECOR31_cds_2956, ECOR31_cds_2984, ECOR31_cds_3285, ECOR31_cds_4704, ECOR31_cds_4753, ECOR31_cds_0930, ECOR31_cds_4502, ECOR31_cds_2983, ECOR31_cds_0407, ECOR31_cds_4313, ECOR31_cds_1622, ECOR31_cds_3567, ECOR31_cds_3553, ECOR31_cds_2249, ECOR31_cds_2430, ECOR31_cds_2660, ECOR31_cds_2138, ECOR31_cds_0131, ECOR31_cds_1913, ECOR31_cds_1915, ECOR31_cds_2005, ECOR31_cds_2735, ECOR31_cds_4164, ECOR31_cds_1521, ECOR31_cds_2507, ECOR31_cds_1470, ECOR31_cds_0493, ECOR31_cds_1771, ECOR31_cds_2605, ECOR31_cds_2123, ECOR31_cds_1316, ECOR31_cds_0938, ECOR31_cds_0265, ECOR31_cds_2714, ECOR31_cds_1204, ECOR31_cds_3296, ECOR31_cds_0681, ECOR31_cds_2787, ECOR31_cds_4534, ECOR31_cds_0942, ECOR31_cds_3347, ECOR31_cds_4048, ECOR31_cds_0937, ECOR31_cds_3056, ECOR31_cds_0587, ECOR31_cds_4424, ECOR31_cds_1927, ECOR31_cds_3276, ECOR31_cds_1138, ECOR31_cds_1139, ECOR31_cds_0873, ECOR31_cds_0152, ECOR31_cds_0995, ECOR31_cds_3548, ECOR31_cds_3366, ECOR31_cds_2710, ECOR31_cds_0238, ECOR31_cds_0795, ECOR31_cds_4066, ECOR31_cds_1161, ECOR31_cds_3823, ECOR31_cds_1068, ECOR31_cds_4311, ECOR31_cds_3524, ECOR31_cds_4077, ECOR31_cds_2645, ECOR31_cds_2564, ECOR31_cds_2257, ECOR31_cds_2028, ECOR31_cds_2835, ECOR31_cds_1633, ECOR31_cds_3343, ECOR31_cds_3487, ECOR31_cds_0945, ECOR31_cds_2415, ECOR31_cds_3318, ECOR31_cds_2414, ECOR31_cds_3536, ECOR31_cds_4079, ECOR31_cds_0683, ECOR31_cds_1914, ECOR31_cds_1505, ECOR31_cds_4371, ECOR31_cds_3167, ECOR31_cds_2916, ECOR31_cds_1120, ECOR31_cds_1121, ECOR31_cds_4497, ECOR31_cds_3529, ECOR31_cds_4751, ECOR31_cds_1029, ECOR31_cds_0547, ECOR31_cds_0244, ECOR31_cds_1864, ECOR31_cds_3171, ECOR31_cds_1075, ECOR31_cds_1140, ECOR31_cds_0277, ECOR31_cds_0576, ECOR31_cds_1339, ECOR31_cds_4329, ECOR31_cds_4528, ECOR31_cds_1306, ECOR31_cds_0269, ECOR31_cds_1112, ECOR31_cds_1113, ECOR31_cds_1517, ECOR31_cds_3277, ECOR31_cds_3283, ECOR31_cds_4448, ECOR31_cds_1472, ECOR31_cds_4498, ECOR31_cds_0445, ECOR31_cds_2972, ECOR31_cds_2739, ECOR31_cds_0417, ECOR31_cds_1526, ECOR31_cds_0337, ECOR31_cds_1546, ECOR31_cds_3306, ECOR31_cds_3518, ECOR31_cds_4417, ECOR31_cds_5069, ECOR31_cds_0885, ECOR31_cds_2039, ECOR31_cds_3811, ECOR31_cds_3270, ECOR31_cds_3321, ECOR31_cds_4309, ECOR31_cds_3806, ECOR31_cds_0443, ECOR31_cds_1839, ECOR31_cds_3292, ECOR31_cds_0434, ECOR31_cds_0471, ECOR31_cds_0931, ECOR31_cds_1923, ECOR31_cds_0872, ECOR31_cds_2838, ECOR31_cds_1471, ECOR31_cds_3663, ECOR31_cds_1468, ECOR31_cds_1469, ECOR31_cds_0941, ECOR31_cds_1189, ECOR31_cds_0940, ECOR31_cds_2935, ECOR31_cds_4757, ECOR31_cds_4758, ECOR31_cds_4755, ECOR31_cds_4756, ECOR31_cds_0043, ECOR31_cds_0933, ECOR31_cds_4754, ECOR31_cds_4047, ECOR31_cds_3320, ECOR31_cds_3319, ECOR31_cds_4750